Aminobenzoate degradation in Staphylococcus aureus subsp. aureus 6850
Subsystem of 1392476.3 (emmamglass/PATHGENN), a genome-scale metabolic model of Staphylococcus aureus subsp. aureus 6850. It holds 5 reactions and 6 genes.
The model file names no subsystems; reactions are grouped by the subsystem or pathway that their identifiers have in BiGG, VMH, KEGG or MetaCyc, so a group may be only a fragment of its pathway.
The model names genes by KEGG entries, such as vei:Veis_0353. These are probably homologs, not this organism's own genes.

1. Acylamide aminohydrolase, EC 3.5.1.4
   Benzamide + H2O -> Benzoate + NH3  (cytosol)
   Genes: vei:Veis_0353 or lagg:B0E33_10030

2. vanillin:NAD oxidoreductase, EC 1.2.1.67
   Vanillin + H2O + NAD <-> Vanillate + NADH + 2 H+  (cytosol)
   Genes: phr:C6569_00880

3. 4-Nitrophenylphosphatase, EC 3.1.3.1, 3.1.3.2, 3.1.3.41
   4-Nitrophenyl phosphate + H2O <-> PNP + Phosphate  (cytosol)
   Genes: saue:RSAU_000807

4. rxn07541, EC 1.7.1.-
   o-Nitrobenzoate + 2 NADPH + 2 H+ <-> o-Hydroxylaminobenzoate + H2O + 2 NADP  (cytosol)
   Genes: ag:BAF56676

5. Benzoyl phosphate phosphohydrolase, EC 3.6.1.7
   Benzoyl phosphate + H2O -> Phosphate + H+ + Benzoate  (cytosol)
   Genes: sau:SA1236